Pathway: Taurine and hypotaurine metabolism - Pseudomonas syringae CC1557
KEGG pathway psyr00430
Organism: Pseudomonas syringae CC1557 (Prokaryotes > Bacteria > other Gammaproteobacteria > Pseudomonas)
Genes are placed on KEGG's reference pathway by orthology. The organism may not use every step.
Class: Metabolism > Metabolism of other amino acids

Reactions:
* Acetyl-CoA <=> Acetyl phosphate. Acetyl-CoA + Orthophosphate <=> CoA + Acetyl phosphate (R00230, EC 2.3.1.8). Catalysed by phosphate acetyltransferase: N018_20645.
* L-Glutamate => 2-Oxoglutarate. L-Glutamate + NAD+ + H2O <=> 2-Oxoglutarate + Ammonia + NADH + H+ (R00243, EC 1.4.1.2). Catalysed by glutamate dehydrogenase: N018_17655.
* Taurine => 5-L-Glutamyl-taurine. (5-L-Glutamyl)-peptide + Taurine <=> Peptide + 5-L-Glutamyl-taurine (R01687, EC 2.3.2.2). Catalysed by gamma-glutamyltranspeptidase / glutathione hydrolase: N018_14190, N018_03890.
* Taurine => Aminoacetaldehyde + Sulfite. Taurine + 2-Oxoglutarate + Oxygen <=> Sulfite + Aminoacetaldehyde + Succinate + CO2 (R05320, EC 1.14.11.17). Catalysed by taurine dioxygenase: N018_24060.
